Exchange and demand reactions in an organism or community that the file does not name
Subsystem of Methylocystis (asaldivar93/cobra), a genome-scale metabolic model of an organism or community that the file does not name. It holds 107 reactions.

Boundary reactions, periplasm, both ways: H2O; CPD-17931.
Boundary reactions, cytosol, both ways: H2O; Acyl carrier protein; 5 Methyltetrahydropteroyltri L glutamate; Tetrahydropteroyltri L glutamate; Guanine34-in-tRNAs; S-Adenosyl-4-methylthio-2-oxobutanoate; Hpr-pi-phospho-L-histidines; Unsulfurated-Sulfur-Acceptors; a; LysW-C-Terminal-L-Glutamate; Cysteine-Desulfurase-L-cysteine; D-alanine-carrier-protein; Oxidized thioredoxin; Sulfur-Carrier-Proteins-ThiI; Thi-S; Fe4S4(+); (S)-2-Hydroxyglutarate.
Boundary reactions, periplasm, leaves the system: Sodium; Acyl carrier protein; Di trans poly cis Undecaprenyl diphosphate.
Boundary reactions, cytosol, leaves the system: Thymidine 5'-(trihydrogen diphosphate), P'-(6-deoxy-beta-L-mannopyranosyl) ester; entidad molecular; 2-Acetamido-2-deoxy-D-glucose; 2,4,5,6-pyrimidinetetrol; Ethanolamine; (2R)-(-)-2-hydroxypropylamine; Inorganic triphosphate; Cysteine-Desulfurase-L-cysteine; Glycolaldehyde; Fe4S4(2+); Hydrogen peroxide; Hpr-Histidine; Diphosphate; Phosphate; Nicotinamide adenine dinucleotide; Nicotinamide adenine dinucleotide phosphate.
Boundary reactions, extracellular, leaves the system: L-ALPHA-ALANINE; ARG; ASN; L-ASPARTATE; CYS; GLT; GLN; HIS; GLY; ILE; LEU; LYS; PHE; PRO; SER; THR; TRP; TYR; VAL; RIBOSE-5P; FRUCTOSE-16-DIPHOSPHATE; FRUCTOSE-6P; GAP; CPD-2961; 2-KETO-3-DEOXY-6-P-GLUCONATE; G3P; PHOSPHO-ENOL-PYRUVATE; PYRUVATE; ACETYL-COA; SUC; MAL; FUM; CIT; GLYCERATE; PPI; THIAMINE-PYROPHOSPHATE; RIBOFLAVIN; ADENOSYLCOBALAMIN; Ubiquinols; CO-A; FMN; 10-FORMYL-THF; FAD; 2-OCTAPRENYLPHENOL; METHYLENE-THF; PYRIDOXAL_PHOSPHATE; S-ADENOSYLMETHIONINE; THF; Menaquinols; PROTOHEME; GDP-MANNOSE; Glycogens; SUCROSE; NITROGEN-MOLECULE; HYDROGEN-MOLECULE; ETOH; PROPIONATE; PROPANE-1-2-DIOL; CPD-10353; BUTANEDIOL; BUTANOL; ACETONE; FORMATE; CARBON-DIOXIDE; ACET; BUTYRIC_ACID; CARBON-MONOXIDE; PUTRESCINE; Poly-Hydroxybutyrate.